One subsystem of KBase model GCF_000091325.1, a genome-scale metabolic model of Shewanella violacea DSS12: 10 reactions and 7 genes.
The model file names no subsystems; reactions are grouped by the subsystem or pathway that their identifiers have in BiGG, VMH, KEGG or MetaCyc, so a group may be only a fragment of its pathway.

- L-2-Amino-6-oxopimelate => H2O + H+ + tetrahydrodipicolinate in the cytosol. rxn03012 (EC 3.5.99.-), no gene assigned.
- H2O + Succinyl-CoA + tetrahydrodipicolinate <=> CoA + N-Succinyl-L-2-amino-6-oxopimelate in the cytosol. Succinyl-CoA:2,3,4,5-tetrahydropyridine-2,6-dicarboxylate N-succinyltransferase (EC 2.3.1.117), encoded by SVI_RS05745.
- 2-Oxoglutarate + N-Succinyl-L-2,6-diaminopimelate <=> L-Glutamate + N-Succinyl-L-2-amino-6-oxopimelate in the cytosol. N-Succinyl-L-2,6-diaminoheptanedioate:2-oxoglutarate amino-transferase (EC 2.6.1.17), encoded by SVI_RS02340.
- H2O + NAD + Saccharopine <=> NADH + 2-Oxoglutarate + L-Lysine + H+ in the cytosol. N6-(L-1,3-Dicarboxypropyl)-L-lysine:NAD+ oxidoreductase (L-lysine-forming) (EC 1.5.1.7), encoded by SVI_RS18530.
- H2O + N-Succinyl-L-2,6-diaminopimelate <=> Succinate + LL-2,6-Diaminopimelate in the cytosol. N-Succinyl-LL-2,6-diaminoheptanedioate amidohydrolase (EC 3.5.1.18), encoded by SVI_RS09095.
- LL-2,6-Diaminopimelate <=> meso-2,6-Diaminopimelate in the cytosol. LL-2,6-Diaminoheptanedioate 2-epimerase (EC 5.1.1.7), encoded by SVI_RS18075.
- ATP + meso-2,6-Diaminopimelate + UDP-N-acetylmuramoyl-L-alanyl-D-glutamate => ADP + Phosphate + H+ + UDP-N-acetylmuramoyl-L-alanyl-D-gamma-glutamyl-meso-2-6-diaminopimelate in the cytosol. UDP-N-acetylmuramoyl-L-alanyl-D-glutamate:(L)-meso-2,6-diaminoheptanedioate gamma-ligase (ADP-forming) (EC 6.3.2.13), encoded by SVI_RS19085.
- ATP + Ala-Ala + UDP-N-acetylmuramoyl-L-alanyl-D-gamma-glutamyl-meso-2-6-diaminopimelate => ADP + Phosphate + H+ + UDP-N-acetylmuramoyl-L-alanyl-D-glutamyl-6-carboxy-L-lysyl-D-alanyl- D-alanine in the cytosol. UDP-N-acetylmuramoyl-L-alanyl-D-glutamyl-meso-2,6-diaminoheptanedioate:D-alanyl-D-alanine ligase(ADP-forming) (EC 6.3.2.10, 6.3.2.15), no gene assigned.
- H+ + meso-2,6-Diaminopimelate => CO2 + L-Lysine in the cytosol. meso-2,6-diaminoheptanedioate carboxy-lyase (L-lysine-forming) (EC 4.1.1.20), encoded by SVI_RS18080.
- NADPH + H+ + Dihydrodipicolinate => NADP + tetrahydrodipicolinate in the cytosol. 2,3,4,5-Tetrahydrodipicolinate:NADP+ oxidoreductase (EC 1.3.1.26), no gene assigned.

Genes: SVI_RS18075, SVI_RS19085, SVI_RS18080, SVI_RS18530, SVI_RS02340, SVI_RS05745, SVI_RS09095

Subsystem: Lysine biosynthesis